Alanine and Aspartate Metabolism in Bacteroides sp.
Subsystem of Bacteroides sp. 2_1_33B (cgj-tang/MAMBO_MCMC_run), a genome-scale metabolic model of Bacteroides sp.. It holds 10 reactions and 18 genes.
The model file names no subsystems; reactions are grouped by the subsystem or pathway that their identifiers have in BiGG, VMH, KEGG or MetaCyc, so a group may be only a fragment of its pathway.

1. Alanine dehydrogenase (EC 1.4.1.1)
   L-alanine + H2O + NAD+ <=> H+ + NADH + Ammonium + pyruvate  (cytosol)
   Genes: 0000000.0.peg.1049 or 0000000.0.peg.3721

2. alanine racemase, EC 5.1.1.1
   L-alanine <=> D-alanine  (cytosol)
   Genes: 469589.3.peg.2012

3. D-alanine--D-alanine ligase (EC 6.3.2.4)
   2 D-alanine + ATP => ADP + D-Alanyl-D-alanine + H+ + phosphate  (cytosol)
   Genes: 0000000.0.peg.3239

4. argininosuccinate synthase, reversible, EC 6.3.4.5
   L-aspartate(1-) + ATP + L-citrulline <=> AMP + N(omega)-(L-Arginino)succinate + H+ + Diphosphate  (cytosol)
   Genes: 469589.3.peg.3864

5. asparagine synthase (glutamine-hydrolysing), EC 6.3.5.4
   L-aspartate(1-) + ATP + L-glutamine + H2O => AMP + L-asparagine + L-glutamate(1-) + H+ + Diphosphate  (cytosol)
   Genes: 469589.3.peg.3284

6. L-Asparagine amidohydrolase Alanine and aspartate metabolism / Cyanoamino acid metabolism / Nitrogen metabolism EC:3.5.1.1 EC:3.5.1.38
   L-asparagine + H2O => L-aspartate(1-) + Ammonium  (cytosol)
   Genes: 469589.3.peg.3579

7. asparagine synthetase, EC 6.3.1.1
   L-aspartate(1-) + ATP + Ammonium => AMP + L-asparagine + H+ + Diphosphate  (cytosol)
   Genes: 469589.3.peg.1712

8. L-aspartate oxidase, EC 1.4.3.16
   L-aspartate(1-) + H2O + O2 => Hydrogen peroxide + Ammonium + Oxaloacetate  (cytosol)
   Genes: 0000000.0.peg.1552

9. aspartate transaminase, EC 2.6.1.1
   2-Oxoglutarate + L-aspartate(1-) <=> L-glutamate(1-) + Oxaloacetate  (cytosol)
   Genes: 469589.3.peg.112 or 469589.3.peg.1271 or 469589.3.peg.1909 or 469589.3.peg.2593 or 469589.3.peg.301

10. L-aspartase, EC 4.3.1.1
   L-aspartate(1-) => Fumarate + Ammonium  (cytosol)
   Genes: 469589.3.peg.1290 or 469589.3.peg.2588 or 469589.3.peg.3363 or 469589.3.peg.878

Genes: 0000000.0.peg.3239, 0000000.0.peg.1049, 0000000.0.peg.3721, 469589.3.peg.2012, 469589.3.peg.3864, 469589.3.peg.3284, 469589.3.peg.1712, 0000000.0.peg.1552, 469589.3.peg.1290, 469589.3.peg.2588, 469589.3.peg.3363, 469589.3.peg.878, 469589.3.peg.112, 469589.3.peg.1271, 469589.3.peg.1909, 469589.3.peg.2593, 469589.3.peg.301, 469589.3.peg.3579